NAD de novo biosynthesis IV (anaerobic) in an organism or community that the file does not name
Subsystem of filtered-Reactions.tbl (DriesClose/Validation-PaRMMoSaHN), a genome-scale metabolic model of an organism or community that the file does not name. It holds 4 reactions and 4 genes.

reaction | equation | compartment | EC | gene rule | PMID
deamido-NAD+:ammonia ligase (AMP-forming) | NH3 + ATP + Deamido-NAD → 2 H+ + NAD + AMP + PPi | cytosol | 6.3.5.1 | BPNJPA_10820 | -
Deamido-NAD+:L-glutamine amido-ligase (AMP-forming) | H2O + ATP + L-Glutamine + Deamido-NAD → 2 H+ + NAD + L-Glutamate + AMP + PPi | cytosol | 6.3.5.1 | BPNJPA_10820 | -
glycerone phosphate:iminosuccinate alkyltransferase (cyclizing) | Iminoaspartate + Glycerone-phosphate → 2 H2O + Phosphate + Quinolinate | cytosol | 2.5.1.72 | BPNJPA_15115 | -
Nicotinate-nucleotide:pyrophosphate phosphoribosyltransferase (carboxylating) | H+ + PRPP + Quinolinate → CO2 + PPi + Nicotinate ribonucleotide | cytosol | 2.4.2.19 | BPNJPA_15105 or BPNJPA_15110 | -

Genes: BPNJPA_10820, BPNJPA_15105, BPNJPA_15110, BPNJPA_15115